46506.0 (lanl/friendlyNets): Ubiquinone and other terpenoid-quinone biosynthesis
Organism: Bacteroides stercoris
12 reactions and 9 genes.
The model file names no subsystems; reactions are grouped by the subsystem or pathway that their identifiers have in BiGG, VMH, KEGG or MetaCyc, so a group may be only a fragment of its pathway.

1. L-Tyrosine:2-oxoglutarate aminotransferase, EC 2.6.1.1, 2.6.1.5, 2.6.1.57
   2-Oxoglutarate + L-Tyrosine ⇌ L-Glutamate + p-hydroxyphenylpyruvate  (cytosol)
   Genes: UBE41286.1 or UBE40940.1 or UBE40940.1 or UBE40940.1 or UBE40653.1 or UBE41649.1

2. Chorismate hydroxymutase, EC 5.4.4.2, 5.4.99.6
   Chorismate ⇌ Isochorismate  (cytosol)
   Genes: UBE42046.1 or UBE42046.1

3. 2-succinyl-5-enolpyruvyl-6-hydroxy-3-cyclohexene-1-carboxylate synthase, EC 2.2.1.9
   Isochorismate + 2-Oxoglutarate + H+ → 2-Succinyl-5-enolpyruvyl-6-hydroxy-3-cyclohexene-1-carboxylate + CO2  (cytosol)
   Genes: UBE42045.1

4. 2-succinyl-6-hydroxy-2,4-cyclohexadiene-1-carboxylate synthase, EC 4.2.99.20
   2-Succinyl-5-enolpyruvyl-6-hydroxy-3-cyclohexene-1-carboxylate → Pyruvate + SHCHC  (cytosol)

5. (1R,6R)-6-hydroxy-2-succinylcyclohexa-2,4-diene-1-carboxylate hydrolyase (2-succinylbenzoate-forming), EC 4.2.1.113
   SHCHC → Succinylbenzoate + H2O  (cytosol)
   Genes: UBE42043.1

6. O-Succinylbenzoate:CoA ligase (AMP-forming), EC 6.2.1.26
   ATP + CoA + Succinylbenzoate → PPi + AMP + H+ + Succinylbenzoyl-CoA  (cytosol)

7. 4-(2-carboxyphenyl)-4-oxobutanoyl-CoA dehydratase (cyclizing), EC 4.1.3.36
   H+ + Succinylbenzoyl-CoA → 1,4-Dihydroxy-2-naphthoyl-CoA + H2O  (cytosol)
   Genes: UBE42044.1

8. chorismate pyruvate-lyase (4-hydroxybenzoate-forming), EC 4.1.3.40
   Chorismate → 4-Hydroxybenzoate + Pyruvate  (cytosol)

9. all-trans-octaprenyl-diphosphate:4-hydroxybenzoate 3-octaprenyltransferase, EC 2.5.1.-, 2.5.1.39
   4-Hydroxybenzoate + Farnesylfarnesylgeraniol → 3-Octaprenyl-4-hydroxybenzoate + PPi + H+  (cytosol)

10. rxn03396, EC 1.14.13.-
   2-Octaprenyl-6-methoxyphenol + NADPH + O2 → H2O + NADP + H+ + 2-Octaprenyl-6-methoxy-1,4-benzoquinone  (cytosol)

11. rxn03397_c0, EC 2.1.1.201
   2-Octaprenyl-6-methoxy-1,4-benzoquinone + S-Adenosyl-L-methionine → 2-Octaprenyl-3-methyl-6-methoxy-1,4-benzoquinone + S-Adenosyl-homocysteine + H+  (cytosol)
   Genes: UBE40997.1

12. 2-Octaprenyl-3-methyl-6-methoxy-1,4-benzoquinone ,NADPH2:oxygen oxidoreductase, EC 1.14.13.-
   NADPH + O2 + H+ + 2-Octaprenyl-3-methyl-6-methoxy-1,4-benzoquinone → 2-Octaprenyl-3-methyl-5-hydroxy-6-methoxy-1,4-benzoquinone + H2O + NADP  (cytosol)